L-tyrosine degradation I in an organism or community that the file does not name
Subsystem of Mada85 (Talon-Jost/SynCom), a genome-scale metabolic model of an organism or community that the file does not name. It holds 5 reactions and 3 genes.

reaction | equation | compartment | EC | gene rule | PMID
L-Tryptophan:2-oxoglutarate aminotransferase | 2-Oxoglutarate + L-Tryptophan ⇌ L-Glutamate + Indolepyruvate | cytosol | 2.6.1.1, 2.6.1.57, 2.6.1.27 | gnl_DSMZ_unitig_0_quiver_consensus_539449_538238 | -
5-Hydroxy-L-tryptophan:2-oxoglutarate aminotransferase | 2-Oxoglutarate + 5-Hydroxy-L-tryptophan ⇌ L-Glutamate + 5-Hydroxyindolepyruvate | cytosol | 2.6.1.1, 2.6.1.57, 2.6.1.27 | gnl_DSMZ_unitig_0_quiver_consensus_539449_538238 | -
4-fumarylacetoacetate fumarylhydrolase | H2O + Fumarylacetoacetate → H+ + Fumarate + Acetoacetate | cytosol | 3.7.1.2 | gnl_DSMZ_unitig_0_quiver_consensus_1233138_1231912 | -
Phenylpyruvate:oxygen oxidoreductase (hydroxylating,decarboxylating) | O2 + Phenylpyruvate → CO2 + 2-Hydroxyphenylacetate | cytosol | 1.13.11.27 | gnl_DSMZ_unitig_0_quiver_consensus_2244083_2242953 | -
4-Hydroxyphenylpyruvate:oxygen oxidoreductase (hydroxylating,decarboxylating) | O2 + p-hydroxyphenylpyruvate → CO2 + Homogentisate | cytosol | 1.13.11.27 | gnl_DSMZ_unitig_0_quiver_consensus_2244083_2242953 | -

Genes: gnl_DSMZ_unitig_0_quiver_consensus_539449_538238, gnl_DSMZ_unitig_0_quiver_consensus_1233138_1231912, gnl_DSMZ_unitig_0_quiver_consensus_2244083_2242953